One subsystem of BiGGr 562_19635, a genome-scale metabolic model of Escherichia coli (genome 562.19635): 12 reactions and 14 genes.
The model file names no subsystems; reactions are grouped by the subsystem or pathway that their identifiers have in BiGG, VMH, KEGG or MetaCyc, so a group may be only a fragment of its pathway.

1. glucose 6-phosphate dehydrogenase, EC 1.1.1.363, 1.1.1.49
   D-glucopyranose 6-phosphate(2-) + NADP(3-) <-> 6-O-phosphonato-D-glucono-1,5-lactone(2-) + hydron + NADPH(4-)  (cytosol)
   Genes: OHNHADJM_01827

2. 6-phosphogluconolactonase, EC 3.1.1.31
   6-O-phosphonato-D-glucono-1,5-lactone(2-) + H2O -> 6-phosphonatooxy-D-gluconate + hydron  (cytosol)
   Genes: OHNHADJM_00755

3. 6-phosphogluconate dehydratase, EC 4.2.1.12
   6-phosphonatooxy-D-gluconate -> 2-dehydro-3-deoxy-6-phosphonato-D-gluconate(3-) + H2O  (cytosol)
   Genes: OHNHADJM_01826

4. 2-dehydro-3-deoxy-phosphogluconate aldolase, EC 4.1.2.14, 4.1.2.55
   2-dehydro-3-deoxy-6-phosphonato-D-gluconate(3-) -> glyceraldehyde 3-phosphate(2-) + pyruvate  (cytosol)
   Genes: OHNHADJM_01825

5. transaldolase, EC 2.2.1.2
   glyceraldehyde 3-phosphate(2-) + sedoheptulose 7-phosphate(2-) <-> D-erythrose 4-phosphate(2-) + beta-D-fructofuranose 6-phosphate(2-)  (cytosol)
   Genes: OHNHADJM_00007 or OHNHADJM_02464

6. Sedoheptulose 1,7-bisphosphate D-glyceraldehyde-3-phosphate-lyase, EC 4.1.2, 4.1.2.13
   sedoheptulose 1,7-bisphosphate(4-) <-> glycerone phosphate(2-) + D-erythrose 4-phosphate(2-)  (cytosol)
   Genes: OHNHADJM_02942

7. transketolase, EC 2.2.1.1
   D-erythrose 4-phosphate(2-) + D-xylulose 5-phosphate(2-) <-> beta-D-fructofuranose 6-phosphate(2-) + glyceraldehyde 3-phosphate(2-)  (cytosol)
   Genes: OHNHADJM_02957 or OHNHADJM_02465

8. transketolase, EC 2.2.1.1
   D-ribofuranose 5-phosphate(2-) + D-xylulose 5-phosphate(2-) <-> glyceraldehyde 3-phosphate(2-) + sedoheptulose 7-phosphate(2-)  (cytosol)
   Genes: OHNHADJM_02957 or OHNHADJM_02465

9. phosphofructokinase (s7p), EC 2.7.1, 2.7.1.11
   ATP(4-) + sedoheptulose 7-phosphate(2-) -> ADP(3-) + hydron + sedoheptulose 1,7-bisphosphate(4-)  (cytosol)
   Genes: OHNHADJM_04059

10. phosphogluconate dehydrogenase, EC 1.1.1.351, 1.1.1.44
   6-phosphonatooxy-D-gluconate + NADP(3-) -> CO2 + NADPH(4-) + D-ribulose 5-phosphate(2-)  (cytosol)
   Genes: OHNHADJM_02067

11. ribulose 5-phosphate 3-epimerase, EC 5.1.3.1
   D-ribulose 5-phosphate(2-) <-> D-xylulose 5-phosphate(2-)  (cytosol)
   Genes: OHNHADJM_03494

12. ribose-5-phosphate isomerase, EC 5.3.1.6
   D-ribofuranose 5-phosphate(2-) <-> D-ribulose 5-phosphate(2-)  (cytosol)
   Genes: OHNHADJM_02933 or OHNHADJM_04224

Genes: OHNHADJM_04059, OHNHADJM_01825, OHNHADJM_00755, OHNHADJM_03494, OHNHADJM_00007, OHNHADJM_02464, OHNHADJM_02957, OHNHADJM_02465, OHNHADJM_01826, OHNHADJM_02067, OHNHADJM_01827, OHNHADJM_02942, OHNHADJM_02933, OHNHADJM_04224

Subsystem: Pentose phosphate pathway